# Galactitol and Galactonate Degradation (SMP0411127, PW423446)

Organism: Escherichia coli SE15
Category: Metabolite Pathway / Metabolic
Propagated by homology from SMP0000840

## Description
Escherichia coli can solely use D-galactonate as a carbon and energy source. The initial step, after the transport of galactonic acid into the cell is the dehydration of D-galactonate to 2-dehydro-3-deoxy-D-galactonate by D-galactonate dehydratase. Subsequent phosphorylation by 2-dehydro-3-deoxygalactonate kinase and aldol cleavage by 2-oxo-3-deoxygalactonate 6-phosphate aldolase produces pyruvate and D-glyceraldehyde-3-phosphate, which enter central metabolism. Galactitol can also be utilized by E. coli K-12 as the sole source of carbon and energy. Each enters the cell via a specific phosphotransferase system, so the first intracellular species is D-galactitol-1-phosphate or D-galactitol-6-phosphate, which are identical. This sugar alcohol phosphate becomes the substrate for a dehydrogenase that oxidizes its 2-alcohol group to a keto group. Galactitol-1-phosphate is dehydrogenated to tagatose-6-phosphate which is then acted on by a kinase and an aldose and eventually is converted to glycolysis intermediates.

## References
PMID 7686882, PMID 9278503, PMID 16397293, PMID 16738553, PMID 7772602, PMID 9097040, PMID 6235149, PMID 6310120, PMID 9097039, PMID 8932697